699036.5 (emmamglass/PATHGENN): Tryptophan metabolism
Organism: Clostridioides difficile CF5
9 reactions and 11 genes.
The model file names no subsystems; reactions are grouped by the subsystem or pathway that their identifiers have in BiGG, VMH, KEGG or MetaCyc, so a group may be only a fragment of its pathway.
The model names genes by KEGG entries, such as pdc:CDIF630_02175. These are probably homologs, not this organism's own genes.

- N-Formylkynurenine + H2O ⇌ L-Kynurenine + Formate + H+ in the cytosol. Arylformamidase (EC 3.5.1.9), encoded by smu:SMU_1172c or pdc:CDIF630_02175.
- 5-Hydroxy-N-formylkynurenine + H2O ⇌ 5-Hydroxykynurenine + Formate + H+ in the cytosol. Aryl-formylamine amidohydrolase (EC 3.5.1.9), encoded by smu:SMU_1172c or pdc:CDIF630_02175.
- Formylanthranilate + H2O ⇌ Formate + H+ + Anthranilate in the cytosol. N-Formylanthranilate amidohydrolase (EC 3.5.1.9), encoded by smu:SMU_1172c or pdc:CDIF630_02175.
- 3-Indoleacetonitrile + 2 H2O ⇌ Indoleacetate + NH3 in the cytosol. 3-Indoleacetonitrile aminohydrolase (EC 3.5.5.1), encoded by cdf:CD630_28420 or lrs:PX52LOC_04805.
- Indoleacetaldehyde + H2O + NAD ⇌ NADH + 2 H+ + Indoleacetate in the cytosol. Indole-3-acetaldehyde:NAD+ oxidoreductase (EC 1.2.1.3), encoded by cdc:CD196_2070.
- o-Aminomuconate + H2O → 4-Oxalocrotonate + NH3 in the cytosol. 2-Aminomuconate Aminohydrolase (EC 3.5.99.5), encoded by mau:Micau_4936 or sufl:FIL70_14010.
- Indole-3-acetamide + H2O → NH3 + Indoleacetate in the cytosol. Indole Acetamide Hydrolase (EC 3.5.1.4), encoded by fbt:D770_25305 or lagg:B0E33_10030 or vei:Veis_0353.
- 2 3-Hydroxyanthranilate + 4 O2 → 2 O2- + Cinnavalininate + 2 H2O2 + 2 H+ in the cytosol. Hydorogen-peroxide:hydrogen-peroxide oxidoreductase (EC 1.11.1.21, 1.11.1.6), encoded by rsa:RSal33209_0845.
- 5-Hydroxyindoleacetaldehyde + H2O + NAD ⇌ 5-Hydroxyindoleacetate + NADH + 2 H+ in the cytosol. 5-Hydroxyindoleacetaldehyde:NAD+ oxidoreductase (EC 1.2.1.3), encoded by cdc:CD196_2070.

Genes: smu:SMU_1172c, pdc:CDIF630_02175, cdf:CD630_28420, lrs:PX52LOC_04805, mau:Micau_4936, sufl:FIL70_14010, fbt:D770_25305, lagg:B0E33_10030, vei:Veis_0353, rsa:RSal33209_0845, cdc:CD196_2070